One subsystem of ecoli_isobutanol (extrevaro/StrainDesignPipeline), a genome-scale metabolic model of an organism or community that the file does not name: 14 reactions and 22 genes.
The model file names no subsystems; reactions are grouped by the subsystem or pathway that their identifiers have in BiGG, VMH, KEGG or MetaCyc, so a group may be only a fragment of its pathway.

1. fumarate reductase, EC 1.3.99.1
   Fumarate + 2 Demethylmenaquinol 8 -> 2 Demethylmenaquinone 8 + Succinate  (cytosol)
   Genes: ECW_m4515 and ECW_m4516 and ECW_m4517 and ECW_m4518

2. succinyl CoA synthetase ADP forming, EC 6.2.1.5
   Succinate + Coenzyme_A + ATP <-> ADP + Phosphate + Succinyl_CoA  (cytosol)
   Genes: ECW_m0782 and ECW_m0783

3. fumarase, EC 4.2.1.2
   H2O + Fumarate <-> L_Malate  (cytosol)
   Genes: ECW_m1777 or ECW_m4482 or ECW_m1776

4. malate dehydrogenase, EC 1.1.1.299, 1.1.1.37
   L_Malate + NAD+ <-> H+ + Nicotinamide adenine dinucleotide reduced + Oxaloacetate  (cytosol)
   Genes: ECW_m3503

5. citrate synthase, EC 2.3.3.1, 2.3.3.16, 2.3.3.3
   H2O + Oxaloacetate + Acetyl_CoA -> Citrate + H+ + Coenzyme_A  (cytosol)
   Genes: ECW_m0774

6. aconitase half reaction A Citrate hydro lyase, EC 4.2.1.3
   Citrate <-> cis_Aconitate + H2O  (cytosol)
   Genes: ECW_m0115 or ECW_m1370

7. aconitase half reaction B Isocitrate hydro lyase, EC 4.2.1.3
   cis_Aconitate + H2O <-> Isocitrate  (cytosol)
   Genes: ECW_m0115 or ECW_m1370

8. isocitrate dehydrogenase NADP, EC 1.1.1.42
   Isocitrate + NADP+ <-> Nicotinamide adenine dinucleotide phosphate reduced + 2_Oxoglutarate + CO2  (cytosol)
   Genes: ECW_m1244

9. 2 Oxogluterate dehydrogenase, EC 1.2.1.52, 1.2.4.2, 1.8.1.4
   2_Oxoglutarate + Coenzyme_A + NAD+ -> CO2 + Nicotinamide adenine dinucleotide reduced + Succinyl_CoA  (cytosol)
   Genes: ECW_m0113 and ECW_m0780 and ECW_m0781

10. Citrate lyase, EC 4.1.3.6
   Citrate -> Acetate + Oxaloacetate  (cytosol)
   Genes: ECW_m0670 and ECW_m0671 and ECW_m0672 and ECW_m0669

11. Malate dehydrogenase ubiquinone 8 as acceptor
   L_Malate + Ubiquinone_8 -> Ubiquinol_8 + Oxaloacetate  (cytosol)
   Genes: ECW_m2411

12. Malate dehydrogenase menaquinone 8 as acceptor
   L_Malate + Menaquinone_8 -> Oxaloacetate + Menaquinol_8  (cytosol)
   Genes: ECW_m2411

13. fumarate reductase
   Fumarate + Menaquinol_8 -> Menaquinone_8 + Succinate  (cytosol)
   Genes: ECW_m4515 and ECW_m4516 and ECW_m4517 and ECW_m4518

14. Malate oxidase, EC 1.1.5.4
   O2 + L_Malate -> Hydrogen_peroxide + Oxaloacetate  (cytosol)

Subsystem: Citric Acid Cycle